One subsystem of iECB_1328 (pascalaldo/bigg_models_data), a genome-scale metabolic model of an organism or community that the file does not name: 41 reactions and 40 genes.

reaction | equation | compartment | EC | gene rule | PMID
acetylornithine deacetylase | H2O + N2-Acetyl-L-ornithine -> Ornithine + Acetate | cytosol | 3.5.1.14, 3.5.1.16 | ECB_03842 | -
ornithine carbamoyltransferase | Ornithine + Carbamoyl phosphate <-> H+ + Phosphate + L-Citrulline | cytosol | 2.1.3.3 | ECB_04120 | -
argininosuccinate synthase | L-Aspartate + L-Citrulline + ATP -> H+ + N(omega)-(L-Arginino)succinate + Diphosphate + AMP | cytosol | 6.3.4.5 | ECB_03038 | -
argininosuccinate lyase | N(omega)-(L-Arginino)succinate <-> L-Arginine + Fumarate | cytosol | 4.3.2.1 | ECB_03845 | -
arginine decarboxylase | H+ + L-Arginine -> CO2 + Agmatine | cytosol | 4.1.1.19 | ECB_03988 | -
agmatinase | H2O + Agmatine -> Putrescine + Urea | cytosol | 3.5.3.11 | ECB_02767 | -
Putrescine Transaminase | Putrescine + 2-Oxoglutarate -> 4-Aminobutanal + L-Glutamate | cytosol | 2.6.1.29, 2.6.1.82 | ECB_02942 | -
Aminobutyraldehyde dehydrogenase | 4-Aminobutanal + H2O + NAD+ -> 2 H+ + NADH + 4-Aminobutanoate | cytosol | 1.2.1.-, 1.2.1.19, 1.2.1.3 | ECB_01401 | -
4-aminobutyrate transaminase | 2-Oxoglutarate + 4-Aminobutanoate -> L-Glutamate + Succinic semialdehyde | cytosol | 2.6.1.19 | ECB_02518 or ECB_01279 | -
N-acetylglutamate synthase | L-Glutamate + Acetyl-CoA -> N-Acetyl-L-glutamate + H+ + CoA | cytosol | 2.3.1.1 | ECB_02666 | -
acetylglutamate kinase | N-Acetyl-L-glutamate + ATP -> N-Acetyl-L-glutamyl 5-phosphate + ADP | cytosol | 2.7.2.8 | ECB_03844 | -
N-acetyl-g-glutamyl-phosphate reductase | N-Acetyl-L-glutamate 5-semialdehyde + Phosphate + NADP+ <-> H+ + N-Acetyl-L-glutamyl 5-phosphate + NADPH | cytosol | 1.2.1.38 | ECB_03843 | -
acetylornithine transaminase | 2-Oxoglutarate + N2-Acetyl-L-ornithine <-> N-Acetyl-L-glutamate 5-semialdehyde + L-Glutamate | cytosol | 2.6.1.11 | ECB_01717 or ECB_03210 | -
N-acetylornithine deacetylase | N-Acetyl-L-glutamate 5-semialdehyde + H2O -> Acetate + L-Glutamate 5-semialdehyde | cytosol | - | ECB_03842 | -
L-glutamate 5-semialdehyde dehydratase (spontaneous) | L-Glutamate 5-semialdehyde -> H+ + H2O + 1-Pyrroline-5-carboxylate | cytosol | - | none (spontaneous) | -
1-pyrroline-5-carboxylate dehydrogenase | 2 H2O + 1-Pyrroline-5-carboxylate + NAD+ -> H+ + L-Glutamate + NADH | cytosol | 1.2.1.88, 1.5.1.12 | ECB_01017 | -
glutamate 5-kinase | L-Glutamate + ATP -> L-Glutamate 5-phosphate + ADP | cytosol | 2.7.2.11 | ECB_00239 | -
glutamate-5-semialdehyde dehydrogenase | H+ + L-Glutamate 5-phosphate + NADPH -> Phosphate + L-Glutamate 5-semialdehyde + NADP+ | cytosol | 1.2.1.41 | ECB_00240 | -
2 keto 4 methylthiobutyrate transamination | 2-keto-4-methylthiobutyrate + L-Glutamate -> 2-Oxoglutarate + L-Methionine | cytosol | 2.6.1.5, 2.6.1.57 | ECB_03926 | -
Succinylornithine transaminase | N2-Succinyl-L-ornithine + 2-Oxoglutarate -> L-Glutamate + N2-Succinyl-L-glutamate 5-semialdehyde | cytosol | 2.6.1.81 | ECB_01717 | -
Succinylglutamic semialdehyde dehydrogenase | H2O + NAD+ + N2-Succinyl-L-glutamate 5-semialdehyde -> 2 H+ + N2-Succinyl-L-glutamate + NADH | cytosol | 1.2.1.71 | ECB_01715 | -
Succinylglutamate desuccinylase | H2O + N2-Succinyl-L-glutamate -> L-Glutamate + Succinate | cytosol | 3.5.1.96 | ECB_01713 | -
pyrroline-5-carboxylate reductase | 2 H+ + 1-Pyrroline-5-carboxylate + NADPH -> L-Proline + NADP+ | cytosol | 1.5.1.2 | ECB_00333 | -
Proline dehydrogenase | L-Proline + FAD -> H+ + FADH2 + 1-Pyrroline-5-carboxylate | cytosol | 1.5.-.-, 1.5.99.8 | ECB_01017 | -
gamma-hydroxybutyrate dehydrogenase (NADH) | H+ + NADH + Succinic semialdehyde <-> gamma-hydroxybutyrate + NAD+ | cytosol | 1.1.1.61 | ECB_03767 | -
succinate-semialdehyde dehydrogenase (NAD) | H2O + NAD+ + Succinic semialdehyde -> 2 H+ + Succinate + NADH | cytosol | 1.2.1.16, 1.2.1.24 | ECB_01482 | -
succinate-semialdehyde dehydrogenase (NADP) | H2O + Succinic semialdehyde + NADP+ -> 2 H+ + Succinate + NADPH | cytosol | 1.2.1.16, 1.2.1.79 | ECB_02517 or ECB_01482 | -
spermidine synthase | Putrescine + S-Adenosylmethioninamine -> H+ + Spermidine + 5-Methylthioadenosine | cytosol | 2.5.1.16 | ECB_00120 | -
methylthioadenosine nucleosidase | H2O + 5-Methylthioadenosine -> Adenine + 5-Methylthio-D-ribose | cytosol | 3.2.2.16, 3.2.2.9 | ECB_00158 | -
Glutathionylspermidine synthetase | Spermidine + Reduced glutathione + ATP -> Glutathionylspermidine + H+ + Phosphate + ADP | cytosol | 6.3.1.8, 6.3.1.9 | ECB_02864 | -
Glutathionylspermidine amidase | Glutathionylspermidine + H2O -> Spermidine + Reduced glutathione | cytosol | 3.5.1.-, 3.5.1.78 | ECB_02864 | -
Spermidine acetyltransferase | Acetyl-CoA + Spermidine -> H+ + CoA + N1-Acetylspermidine | cytosol | 2.3.1.57 | ECB_01553 | -
Spermidine acetyltransferase (N8) | Spermidine + Acetyl-CoA -> H+ + CoA + N8-Acetylspermidine | cytosol | 2.3.1.57, 2.6.1.29 | ECB_01553 | -
Arginine succinyltransferase | L-Arginine + Succinyl-CoA -> H+ + CoA + N2-Succinyl-L-arginine | cytosol | 2.3.1.109 | ECB_01716 | -
Succinylarginine dihydrolase | 2 H+ + 2 H2O + N2-Succinyl-L-arginine -> CO2 + N2-Succinyl-L-ornithine + 2 Ammonium | cytosol | 3.5.3.23 | ECB_01714 | -
Ornithine Decarboxylase | H+ + Ornithine -> CO2 + Putrescine | cytosol | 4.1.1.17 | ECB_02795 | -
adenosylmethionine decarboxylase | H+ + S-Adenosyl-L-methionine -> CO2 + S-Adenosylmethioninamine | cytosol | 4.1.1.50 | ECB_00119 | -
aminopropylcadaverine synthase | S-Adenosylmethioninamine + 1,5-Diaminopentane -> H+ + N-3-aminopropyl-1,5-diaminopentane + 5-Methylthioadenosine | cytosol | 2.5.1, 2.5.1.16 | ECB_00120 | -
aminopeptidase (pro-gly) | L-Prolinylglycine + H2O -> L-Proline + Glycine | cytosol | - | ECB_04126 or ECB_00232 or ECB_02415 or ECB_00936 | -
arginine decarboxylase | H+ + L-Arginine -> Agmatine + CO2 | periplasm | 4.1.1.19 | ECB_02768 | -
carbamoyl-phosphate synthase (glutamine-hydrolysing) | L-Glutamine + H2O + 2 ATP + Bicarbonate -> 2 H+ + L-Glutamate + Phosphate + 2 ADP + Carbamoyl phosphate | cytosol | 6.3.5.5 | ECB_00036 and ECB_00037 | -

Genes: ECB_02518, ECB_01279, ECB_01401, ECB_03844, ECB_02666, ECB_03842, ECB_01717, ECB_03210, ECB_00119, ECB_02767, ECB_03843, ECB_04126, ECB_00232, ECB_02415, ECB_00936, ECB_00120, ECB_03988, ECB_02768, ECB_03845, ECB_03038, ECB_01716, ECB_00036, ECB_00037, ECB_00240, ECB_03767, ECB_00239, ECB_02864, ECB_00158, ECB_04120, ECB_02795, ECB_01017, ECB_00333, ECB_02942, ECB_01714, ECB_01713, ECB_01715, ECB_01553, ECB_01482, ECB_02517, ECB_03926

Subsystem: Arginine and Proline Metabolism